A KEGG organism pathway
Organism: Hydrogenobaculum sp. HO (Prokaryotes > Bacteria > Aquificota > Hydrogenobaculum)
Derived from the reference map by orthology, which does not show that the pathway is active here.

## Reactions
  4-Aminobutanoate <=> Succinate semialdehyde. 4-Aminobutanoate + 2-Oxoglutarate <=> Succinate semialdehyde + L-Glutamate (R01648, EC 2.6.1.19). Catalysed by 4-aminobutyrate aminotransferase / (S)-3-amino-2-methylpropionate transaminase / 5-aminovalerate transaminase: HydHO_0035.
  Pyruvate => (S)-2-Acetolactate. (S)-2-Acetolactate + CO2 <=> 2 Pyruvate (R00226, EC 2.2.1.6). Catalysed by acetolactate synthase I/II/III large subunit: HydHO_1202; acetolactate synthase I/III small subunit: HydHO_1201.
  Pyruvate => Acetyl-CoA. 2 Reduced ferredoxin + Acetyl-CoA + CO2 + 2 H+ <=> 2 Oxidized ferredoxin + Pyruvate + CoA (R01196, EC 1.2.7.1, 1.2.7.11). Catalysed by pyruvate ferredoxin oxidoreductase alpha subunit: HydHO_1613, HydHO_0044; pyruvate ferredoxin oxidoreductase beta subunit: HydHO_1614, HydHO_0043; pyruvate ferredoxin oxidoreductase delta subunit: HydHO_0041, HydHO_1054; pyruvate ferredoxin oxidoreductase gamma subunit: HydHO_0042, HydHO_1615; 2-oxoglutarate/2-oxoacid ferredoxin oxidoreductase subunit alpha: HydHO_1417, HydHO_0083; 2-oxoglutarate/2-oxoacid ferredoxin oxidoreductase subunit beta: HydHO_0525, HydHO_1418.

## Compounds on the reference map, across all species
Pyruvate; Acetyl-CoA; L-Glutamate; 2-Oxoglutarate; Succinate; Succinyl-CoA; Fumarate; Methanol; Butanoyl-CoA; Acetoacetate; Acetone; Succinate semialdehyde; Butanoic acid; Acetoacetyl-CoA; 4-Aminobutanoate; (S)-3-Hydroxy-3-methylglutaryl-CoA; (R)-Malate; Diacetyl; (R)-Acetoin; Crotonoyl-CoA; 4-Hydroxybutanoic acid; (R)-3-Hydroxybutanoate; (S)-3-Hydroxybutanoyl-CoA; Maleic acid; Butanal; (S)-Acetoin; Propan-2-ol; Vinylacetyl-CoA; Glutaconyl-1-CoA; Butanoylphosphate; 2-Hydroxyglutarate; (R,R)-Butane-2,3-diol; (S,S)-Butane-2,3-diol; 2-Hydroxyglutaryl-CoA; (R)-3-Hydroxybutanoyl-CoA; (R)-3-((R)-3-Hydroxybutanoyloxy)butanoate; (S)-2-Acetolactate; 1-Butanol; Poly-beta-hydroxybutyrate; 3-Butynoate; 3-Butyn-1-al; 3-Butyn-1-ol; 4-Hydroxybutyryl-CoA; Methyl acetate; meso-2,3-Butanediol; Propane; Butane

This pathway is Butanoate metabolism - Hydrogenobaculum sp. HO.
KEGG pathway hho00650
Class: Metabolism > Carbohydrate metabolism

## Related pathways
  Glycolysis / Gluconeogenesis; Citrate cycle (TCA cycle); Alanine, aspartate and glutamate metabolism; Arginine and proline metabolism; Pyruvate metabolism; Vitamin B6 metabolism
